AGORA2 Lactobacillus jensenii 115 3 CHN: Valine, leucine, and isoleucine metabolism
Organism: Lactobacillus jensenii 115 3 CHN
6 reactions and 3 genes.
Reactions are grouped by the subsystem they have in other AGORA2 strains.

reaction | equation | compartment | EC | gene rule | PMID
HIBD: 3 hydroxyisobutyrate dehydrogenase | 3-hydroxy-2-methylpropanoate + Nicotinamide adenine dinucleotide → 2-methyl-3-oxopropanoate + proton + Nicotinamide adenine dinucleotide - reduced | cytoplasm | 1.1.1.31 | HMPREF0974_RS06725 | -
ILETA: Isoleucine Transaminase | 2-Oxoglutarate + L-isoleucine ⇌ 3-methyl-2-oxopentanoate + L-glutamate | cytoplasm | 2.6.1.42 | - | -
OIVD3: 2-oxoisovalerate dehydrogenase (acylating; 3-methyl-2-oxopentanoate) | 3-methyl-2-oxopentanoate + Coenzyme A + Nicotinamide adenine dinucleotide → 2-methylbutanoyl-CoA(4-) + Carbon dioxide + Nicotinamide adenine dinucleotide - reduced | cytoplasm | 1.2.1.25 | - | -
LLEUDr: L-leucine:NAD+ oxidoreductase(deaminating) | Water + L-leucine + Nicotinamide adenine dinucleotide ⇌ 4-methyl-2-oxopentanoate + proton + Nicotinamide adenine dinucleotide - reduced + Ammonium | cytoplasm | 1.4.1.9 | - | -
OIVD1r: 2-oxoisovalerate dehydrogenase (acylating; 4-methyl-2-oxopentaoate) | 4-methyl-2-oxopentanoate + Coenzyme A + Nicotinamide adenine dinucleotide ⇌ Carbon dioxide + Isovaleryl-CoA + Nicotinamide adenine dinucleotide - reduced | cytoplasm | 1.2.1.25 | - | -
MACCOAT: 2-Methylacetyl-CoA thiolase | 2-methylacetoacetyl-CoA(4-) + Coenzyme A → Acetyl-CoA + Propanoyl-CoA | cytoplasm | 2.3.1.16 | HMPREF0974_RS02260 or WP_034535767.1 | -

Genes: HMPREF0974_RS06725, HMPREF0974_RS02260, WP_034535767.1